Serinicoccus-marinus (paromita98/RECONSTRUCTION-OF-GENOME-SCALE-METABOLIC-MODEL): L-tyrosine biosynthesis I
Organism: Serinicoccus marinus
4 reactions and 2 genes.

1. L-Tryptophan:2-oxoglutarate aminotransferase, EC 2.6.1.1, 2.6.1.57, 2.6.1.27
   2-Oxoglutarate + L-Tryptophan ⇌ L-Glutamate + Indolepyruvate  (cytosol)
   Genes: NZ_CP043808_1_2527599_2528771

2. 5-Hydroxy-L-tryptophan:2-oxoglutarate aminotransferase, EC 2.6.1.1, 2.6.1.57, 2.6.1.27
   2-Oxoglutarate + 5-Hydroxy-L-tryptophan ⇌ L-Glutamate + 5-Hydroxyindolepyruvate  (cytosol)
   Genes: NZ_CP043808_1_2527599_2528771

3. Chorismate pyruvatemutase, EC 5.4.99.5
   Chorismate → Prephenate  (cytosol)
   Genes: NZ_CP043808_1_746980_748008

4. Prephenate:NAD+ oxidoreductase(decarboxylating), EC 1.3.1.12
   NAD + Prephenate → CO2 + NADH + p-hydroxyphenylpyruvate  (cytosol)
   Genes: NZ_CP043808_1_746980_748008